Halomonas_elongata_Model (EnuhBlaise/Halomonas-elongata-Genome-Scale-Model): Membrane Lipid Metabolism
Organism: Halomonas elongata
57 reactions and 31 genes.
The model file names no subsystems; reactions are grouped by the subsystem or pathway that their identifiers have in BiGG, VMH, KEGG or MetaCyc, so a group may be only a fragment of its pathway.

1. Acyl-CoA dehydrogenase (butanoyl-CoA), EC 1.3.99.3
   Butanoyl-CoA + FAD ⇌ Crotonoyl-CoA + FADH2  (cytosol)
   Genes: fig_6666666_879901_peg_1395 or fig_6666666_879901_peg_2304 or fig_6666666_879901_peg_3261 or fig_6666666_879901_peg_3738 or fig_6666666_879901_peg_403

2. 3-hydroxyacyl-CoA dehydratase (3-hydroxybutanoyl-CoA), EC 4.2.1.55
   (S)-3-Hydroxybutanoyl-CoA ⇌ Crotonoyl-CoA + H2O  (cytosol)
   Genes: fig_6666666_879901_peg_1330 or fig_6666666_879901_peg_2359 or fig_6666666_879901_peg_3259 or fig_6666666_879901_peg_3429

3. Acyl-CoA dehydrogenase (hexanoyl-CoA), EC 1.3.99.3
   FAD + Hexanoyl-CoA (n-C6:0CoA) ⇌ FADH2 + Trans-Hex-2-enoyl-CoA  (cytosol)
   Genes: fig_6666666_879901_peg_1395 or fig_6666666_879901_peg_2304 or fig_6666666_879901_peg_3261 or fig_6666666_879901_peg_3738 or fig_6666666_879901_peg_403

4. 3-hydroxyacyl-CoA dehydratase (3-hydroxyhexanoyl-CoA), EC 4.2.1.74
   (S)-3-Hydroxyhexanoyl-CoA ⇌ H2O + Trans-Hex-2-enoyl-CoA  (cytosol)
   Genes: fig_6666666_879901_peg_2359 or fig_6666666_879901_peg_3259 or fig_6666666_879901_peg_3429

5. Acyl-CoA dehydrogenase (octanoyl-CoA), EC 1.3.99.3
   FAD + Octanoyl-CoA (n-C8:0CoA) ⇌ FADH2 + Trans-Oct-2-enoyl-CoA  (cytosol)
   Genes: fig_6666666_879901_peg_1395 or fig_6666666_879901_peg_2304 or fig_6666666_879901_peg_3261 or fig_6666666_879901_peg_3738 or fig_6666666_879901_peg_403

6. 3-hydroxyacyl-CoA dehydratase (3-hydroxyoctanoyl-CoA), EC 4.2.1.74
   (S)-3-Hydroxyoctanoyl-CoA ⇌ H2O + Trans-Oct-2-enoyl-CoA  (cytosol)
   Genes: fig_6666666_879901_peg_2359 or fig_6666666_879901_peg_3259 or fig_6666666_879901_peg_3429

7. Acyl-CoA dehydrogenase (dodecanoyl-CoA), EC 1.3.99.3
   Dodecanoyl-CoA (n-C12:0CoA) + FAD → Trans-Dodec-2-enoyl-CoA + FADH2  (cytosol)
   Genes: fig_6666666_879901_peg_1395 or fig_6666666_879901_peg_2304 or fig_6666666_879901_peg_3261 or fig_6666666_879901_peg_3738 or fig_6666666_879901_peg_403

8. 3-hydroxyacyl-CoA dehydratase (3-hydroxydodecanoyl-CoA), EC 4.2.1.74
   (S)-3-Hydroxydodecanoyl-CoA ⇌ Trans-Dodec-2-enoyl-CoA + H2O  (cytosol)
   Genes: fig_6666666_879901_peg_2359 or fig_6666666_879901_peg_3259 or fig_6666666_879901_peg_3429

9. Acyl-CoA dehydrogenase (tetradecanoyl-CoA), EC 1.3.99.3
   FAD + Tetradecanoyl-CoA (n-C14:0CoA) ⇌ FADH2 + Trans-Tetradec-2-enoyl-CoA  (cytosol)
   Genes: fig_6666666_879901_peg_1395 or fig_6666666_879901_peg_2304 or fig_6666666_879901_peg_3261 or fig_6666666_879901_peg_3738 or fig_6666666_879901_peg_403

10. 3-cis-2-trans-enoyl-CoA isomerase, EC 5.3.3.8
   Tetradecenoyl-CoA (n-C14:1CoA) ⇌ Trans-Tetradec-2-enoyl-CoA  (cytosol)
   Genes: fig_6666666_879901_peg_3259 or fig_6666666_879901_peg_3429 or fig_6666666_879901_peg_4026

11. 3-hydroxyacyl-CoA dehydratase (3-hydroxytetradecanoyl-CoA), EC 4.2.1.74
   (S)-3-Hydroxytetradecanoyl-CoA ⇌ H2O + Trans-Tetradec-2-enoyl-CoA  (cytosol)
   Genes: fig_6666666_879901_peg_2359 or fig_6666666_879901_peg_3259 or fig_6666666_879901_peg_3429

12. Acyl-CoA dehydrogenase (octadecanoyl-CoA)
   FAD + Stearoyl-CoA (n-C18:0CoA) ⇌ FADH2 + Trans-Octadec-2-enoyl-CoA  (cytosol)
   Genes: fig_6666666_879901_peg_1395 or fig_6666666_879901_peg_2304 or fig_6666666_879901_peg_3261 or fig_6666666_879901_peg_3738 or fig_6666666_879901_peg_403

13. 3-cis-2-trans-enoyl-CoA isomerase, EC 5.3.3.8
   Octadecenoyl-CoA (n-C18:1CoA) ⇌ Trans-Octadec-2-enoyl-CoA  (cytosol)
   Genes: fig_6666666_879901_peg_3259 or fig_6666666_879901_peg_3429 or fig_6666666_879901_peg_4026

14. 3-hydroxyacyl-CoA dehydratase (3-hydroxyoctadecanoyl-CoA), EC 4.2.1.134
   (S)-3-Hydroxyoctadecanoyl-CoA ⇌ H2O + Trans-Octadec-2-enoyl-CoA  (cytosol)
   Genes: fig_6666666_879901_peg_3259 or fig_6666666_879901_peg_3429

15. 3-cis-2-trans-enoyl-CoA isomerase, EC 5.3.3.8
   Hexadecenoyl-CoA (n-C16:1CoA) ⇌ Trans-Hexadec-2-enoyl-CoA  (cytosol)
   Genes: fig_6666666_879901_peg_3259 or fig_6666666_879901_peg_3429 or fig_6666666_879901_peg_4026

16. Acyl-CoA dehydrogenase (hexadecanoyl-CoA), EC 1.3.99.3
   FAD + Palmitoyl-CoA (n-C16:0CoA) ⇌ FADH2 + Trans-Hexadec-2-enoyl-CoA  (cytosol)
   Genes: fig_6666666_879901_peg_1395 or fig_6666666_879901_peg_2304 or fig_6666666_879901_peg_3261 or fig_6666666_879901_peg_3738 or fig_6666666_879901_peg_403

17. 3-hydroxyacyl-CoA dehydratase (3-hydroxyhexadecanoyl-CoA), EC 4.2.1.74
   (S)-3-Hydroxyhexadecanoyl-CoA ⇌ H2O + Trans-Hexadec-2-enoyl-CoA  (cytosol)
   Genes: fig_6666666_879901_peg_2359 or fig_6666666_879901_peg_3259 or fig_6666666_879901_peg_3429

18. Acetyl-CoA C-acetyltransferase, EC 2.3.1.9
   2 Acetyl-CoA ⇌ Acetoacetyl-CoA + CoA  (cytosol)
   Genes: fig_6666666_879901_peg_2360 or fig_6666666_879901_peg_3162 or fig_6666666_879901_peg_3266 or fig_6666666_879901_peg_3280

19. 3-hydroxyacyl-CoA dehydrogenase (acetoacetyl-CoA), EC 1.1.1.35
   Acetoacetyl-CoA + H+ + NADH ⇌ (S)-3-Hydroxybutanoyl-CoA + NAD+  (cytosol)
   Genes: fig_6666666_879901_peg_1104

20. 3-hydroxyacyl-CoA dehydrogenase (acetoacetyl-CoA), EC 1.1.1.35
   (S)-3-Hydroxybutanoyl-CoA + NAD+ → Acetoacetyl-CoA + H+ + NADH  (cytosol)
   Genes: fig_6666666_879901_peg_1330 or fig_6666666_879901_peg_2359 or fig_6666666_879901_peg_3260 or fig_6666666_879901_peg_4026

21. 3-ketoacyl-CoA thiolase, EC 2.3.1.9
   Acetoacetyl-CoA + CoA → 2 Acetyl-CoA  (cytosol)
   Genes: fig_6666666_879901_peg_1830 or fig_6666666_879901_peg_2360

22. Acetyl-CoA C-acyltransferase (butanoyl-CoA) (r), EC 2.3.1.9
   Acetyl-CoA + Butanoyl-CoA ⇌ 3-Oxohexanoyl-CoA + CoA  (cytosol)
   Genes: fig_6666666_879901_peg_2360

23. 3-hydroxyacyl-CoA dehydrogenase (3-oxohexanoyl-CoA), EC 1.1.1.35
   3-Oxohexanoyl-CoA + H+ + NADH ⇌ (S)-3-Hydroxyhexanoyl-CoA + NAD+  (cytosol)
   Genes: fig_6666666_879901_peg_1104

24. 3-hydroxyacyl-CoA dehydrogenase (3-oxohexanoyl-CoA), EC 1.1.1.35
   (S)-3-Hydroxyhexanoyl-CoA + NAD+ → 3-Oxohexanoyl-CoA + H+ + NADH  (cytosol)
   Genes: fig_6666666_879901_peg_2359 or fig_6666666_879901_peg_3260 or fig_6666666_879901_peg_4026

25. Acetyl-CoA C-acyltransferase (hexanoyl-CoA) (r), EC 2.3.1.9
   Acetyl-CoA + Hexanoyl-CoA (n-C6:0CoA) ⇌ 3-Oxooctanoyl-CoA + CoA  (cytosol)
   Genes: fig_6666666_879901_peg_2360

26. 3-hydroxyacyl-CoA dehydrogenase (3-oxooctanoyl-CoA), EC 1.1.1.35
   3-Oxooctanoyl-CoA + H+ + NADH ⇌ (S)-3-Hydroxyoctanoyl-CoA + NAD+  (cytosol)
   Genes: fig_6666666_879901_peg_1104

27. 3-hydroxyacyl-CoA dehydrogenase (3-oxooctanoyl-CoA), EC 1.1.1.35
   (S)-3-Hydroxyoctanoyl-CoA + NAD+ → 3-Oxooctanoyl-CoA + H+ + NADH  (cytosol)
   Genes: fig_6666666_879901_peg_2359 or fig_6666666_879901_peg_3260 or fig_6666666_879901_peg_4026

28. Acetyl-CoA C-acyltransferase (octanoyl-CoA) (r), EC 2.3.1.9
   Acetyl-CoA + Octanoyl-CoA (n-C8:0CoA) ⇌ 3-Oxodecanoyl-CoA + CoA  (cytosol)
   Genes: fig_6666666_879901_peg_2360

29. 3-hydroxyacyl-CoA dehydrogenase (3-oxodecanoyl-CoA), EC 1.1.1.35
   3-Oxodecanoyl-CoA + H+ + NADH ⇌ (S)-3-Hydroxydecanoyl-CoA + NAD+  (cytosol)
   Genes: fig_6666666_879901_peg_1104

30. 3-hydroxyacyl-CoA dehydratase (3-hydroxydecanoyl-CoA), EC 4.2.1.74
   (S)-3-Hydroxydecanoyl-CoA ⇌ Trans-Dec-2-enoyl-CoA + H2O  (cytosol)
   Genes: fig_6666666_879901_peg_2359 or fig_6666666_879901_peg_3259 or fig_6666666_879901_peg_3429

31. Acyl-CoA dehydrogenase (decanoyl-CoA), EC 1.3.99.3
   Decanoyl-CoA (n-C10:0CoA) + FAD ⇌ Trans-Dec-2-enoyl-CoA + FADH2  (cytosol)
   Genes: fig_6666666_879901_peg_1395 or fig_6666666_879901_peg_2304 or fig_6666666_879901_peg_3261 or fig_6666666_879901_peg_3738 or fig_6666666_879901_peg_403

32. 3-hydroxyacyl-CoA dehydrogenase (3-oxodecanoyl-CoA), EC 1.1.1.35
   (S)-3-Hydroxydecanoyl-CoA + NAD+ → 3-Oxodecanoyl-CoA + H+ + NADH  (cytosol)
   Genes: fig_6666666_879901_peg_2359 or fig_6666666_879901_peg_3260 or fig_6666666_879901_peg_4026

33. Acetyl-CoA C-acyltransferase (dodecanoyl-CoA) (r), EC 2.3.1.9
   Acetyl-CoA + Dodecanoyl-CoA (n-C12:0CoA) ⇌ 3-Oxotetradecanoyl-CoA + CoA  (cytosol)
   Genes: fig_6666666_879901_peg_2360

34. 3-hydroxyacyl-CoA dehydrogenase (3-oxotetradecanoyl-CoA), EC 1.1.1.35
   3-Oxotetradecanoyl-CoA + H+ + NADH ⇌ (S)-3-Hydroxytetradecanoyl-CoA + NAD+  (cytosol)
   Genes: fig_6666666_879901_peg_1104

35. 3-hydroxyacyl-CoA dehydrogenase (3-oxotetradecanoyl-CoA), EC 1.1.1.35
   (S)-3-Hydroxytetradecanoyl-CoA + NAD+ → 3-Oxotetradecanoyl-CoA + H+ + NADH  (cytosol)
   Genes: fig_6666666_879901_peg_2359 or fig_6666666_879901_peg_3260 or fig_6666666_879901_peg_4026

36. Acetyl-CoA C-acyltransferase (tetradecanoyl-CoA) (r), EC 2.3.1.9
   Acetyl-CoA + Tetradecanoyl-CoA (n-C14:0CoA) ⇌ 3-Oxohexadecanoyl-CoA + CoA  (cytosol)
   Genes: fig_6666666_879901_peg_2360

37. 3-hydroxyacyl-CoA dehydrogenase (3-oxohexadecanoyl-CoA), EC 1.1.1.35
   3-Oxohexadecanoyl-CoA + H+ + NADH ⇌ (S)-3-Hydroxyhexadecanoyl-CoA + NAD+  (cytosol)
   Genes: fig_6666666_879901_peg_1104

38. 3-hydroxyacyl-CoA dehydrogenase (3-oxohexadecanoyl-CoA), EC 1.1.1.35
   (S)-3-Hydroxyhexadecanoyl-CoA + NAD+ → 3-Oxohexadecanoyl-CoA + H+ + NADH  (cytosol)
   Genes: fig_6666666_879901_peg_2359 or fig_6666666_879901_peg_3260 or fig_6666666_879901_peg_4026

39. Acetyl-CoA acyltransferase (hexadecanoyl-CoA), (r)
   3-Oxooctadecanoyl-CoA + CoA ⇌ Acetyl-CoA + Palmitoyl-CoA (n-C16:0CoA)  (cytosol)
   Genes: fig_6666666_879901_peg_2360

40. Acetyl-CoA carboxylase, EC 6.4.1.2
   Acetyl-CoA + ATP + Bicarbonate → ADP + H+ + Malonyl-CoA + Phosphate  (cytosol)
   Genes: (fig_6666666_879901_peg_2334 and fig_6666666_879901_peg_2335) or (fig_6666666_879901_peg_1745 and fig_6666666_879901_peg_2334 and fig_6666666_879901_peg_82) or (fig_6666666_879901_peg_2334 and fig_6666666_879901_peg_2335 and fig_6666666_879901_peg_82)

41. Malonyl-CoA-ACP transacylase, EC 2.3.1.86
   Acyl carrier protein + Malonyl-CoA ⇌ CoA + Malonyl-[acyl-carrier protein]  (cytosol)
   Genes: fig_6666666_879901_peg_1975 or (fig_6666666_879901_peg_1975 and fig_6666666_879901_peg_1977)

42. Fatty acid biosynthesis (n-C12:0)
   Acetoacetyl-ACP + 14 H+ + 4 Malonyl-[acyl-carrier protein] + 10 NADPH → 4 Acyl carrier protein + 4 CO2 + Dodecanoyl-ACP (n-C12:0ACP) + 5 H2O + 10 NADP+  (cytosol)
   Genes: (fig_6666666_879901_peg_1976 and fig_6666666_879901_peg_1979) or (fig_6666666_879901_peg_1976 and fig_6666666_879901_peg_603)

43. Acetyl-CoA ACP transacylase, EC 2.3.1.86
   Acyl carrier protein + Acetyl-CoA ⇌ Acetyl-ACP + CoA  (cytosol)
   Genes: fig_6666666_879901_peg_1847 or fig_6666666_879901_peg_603 or fig_6666666_879901_peg_897 or (fig_6666666_879901_peg_1847 and fig_6666666_879901_peg_1977)

44. Beta-ketoacyl-ACP synthase, EC 2.3.1.86
   Acetyl-ACP + H+ + Malonyl-[acyl-carrier protein] → Acyl carrier protein + Acetoacetyl-ACP + CO2  (cytosol)
   Genes: fig_6666666_879901_peg_1847 or fig_6666666_879901_peg_1979 or fig_6666666_879901_peg_603 or fig_6666666_879901_peg_897

45. Fatty acid biosynthesis (n-C14:0)
   Acetoacetyl-ACP + 17 H+ + 5 Malonyl-[acyl-carrier protein] + 12 NADPH → 5 Acyl carrier protein + 5 CO2 + 6 H2O + Myristoyl-ACP (n-C14:0ACP) + 12 NADP+  (cytosol)
   Genes: fig_6666666_879901_peg_1324 or (fig_6666666_879901_peg_1976 and fig_6666666_879901_peg_1979) or (fig_6666666_879901_peg_1976 and fig_6666666_879901_peg_603)

46. Fatty acid biosynthesis (n-C14:1)
   Acetoacetyl-ACP + 16 H+ + 5 Malonyl-[acyl-carrier protein] + 11 NADPH → 5 Acyl carrier protein + 5 CO2 + 6 H2O + 11 NADP+ + Cis-tetradec-7-enoyl-[acyl-carrier protein] (n-C14:1)  (cytosol)
   Genes: fig_6666666_879901_peg_1976 and fig_6666666_879901_peg_603

47. Fatty acid biosynthesis (n-C16:0)
   Acetoacetyl-ACP + 20 H+ + 6 Malonyl-[acyl-carrier protein] + 14 NADPH → 6 Acyl carrier protein + 6 CO2 + 7 H2O + 14 NADP+ + Palmitoyl-ACP (n-C16:0ACP)  (cytosol)
   Genes: fig_6666666_879901_peg_1324 or (fig_6666666_879901_peg_1976 and fig_6666666_879901_peg_1979) or (fig_6666666_879901_peg_1976 and fig_6666666_879901_peg_603)

48. Fatty acid biosynthesis (n-C16:1)
   Acetoacetyl-ACP + 19 H+ + 6 Malonyl-[acyl-carrier protein] + 13 NADPH → 6 Acyl carrier protein + 6 CO2 + 7 H2O + Cis-hexadec-9-enoyl-[acyl-carrier protein] (n-C16:1) + 13 NADP+  (cytosol)
   Genes: fig_6666666_879901_peg_1976 and fig_6666666_879901_peg_603

49. Fatty acid biosynthesis (n-C18:1)
   Acetoacetyl-ACP + 22 H+ + 7 Malonyl-[acyl-carrier protein] + 15 NADPH → 7 Acyl carrier protein + 7 CO2 + 8 H2O + 15 NADP+ + Cis-octadec-11-enoyl-[acyl-carrier protein] (n-C18:1)  (cytosol)
   Genes: fig_6666666_879901_peg_1324 or (fig_6666666_879901_peg_1976 and fig_6666666_879901_peg_1979 and fig_6666666_879901_peg_603)

50. 3-hydroxy-myristoyl-ACP synthesis
   Dodecanoyl-ACP (n-C12:0ACP) + 2 H+ + Malonyl-[acyl-carrier protein] + NADPH → (R)-3-Hydroxytetradecanoyl-[acyl-carrier protein] + Acyl carrier protein + CO2 + NADP+  (cytosol)
   Genes: fig_6666666_879901_peg_897 or (fig_6666666_879901_peg_1976 and fig_6666666_879901_peg_1979) or (fig_6666666_879901_peg_1976 and fig_6666666_879901_peg_603) or (fig_6666666_879901_peg_3114 and fig_6666666_879901_peg_897) or (fig_6666666_879901_peg_3264 and fig_6666666_879901_peg_897)

51. Beta-ketoacyl-ACP synthase (2), EC 2.3.1.180
   Acetyl-CoA + H+ + Malonyl-[acyl-carrier protein] → Acetoacetyl-ACP + CO2 + CoA  (cytosol)
   Genes: fig_6666666_879901_peg_1847 or fig_6666666_879901_peg_897

52. Malonyl-ACP decarboxylase, EC 4.1.1.87
   H+ + Malonyl-[acyl-carrier protein] → Acetyl-ACP + CO2  (cytosol)
   Genes: fig_6666666_879901_peg_1847 or fig_6666666_879901_peg_603 or fig_6666666_879901_peg_897

53. Acetyl-CoA C-acyltransferase (decanoyl-CoA) (r), EC 2.3.1.9
   3-Oxododecanoyl-CoA + CoA → Acetyl-CoA + Decanoyl-CoA (n-C10:0CoA)  (cytosol)
   Genes: fig_6666666_879901_peg_2360

54. 3-hydroxyacyl-CoA dehydrogenase (3-oxododecanoyl-CoA), EC 1.1.1.35
   3-Oxododecanoyl-CoA + H+ + NADH ⇌ (S)-3-Hydroxydodecanoyl-CoA + NAD+  (cytosol)
   Genes: fig_6666666_879901_peg_1104

55. 3-hydroxyacyl-CoA dehydrogenase (3-oxododecanoyl-CoA), EC 1.1.1.35
   (S)-3-Hydroxydodecanoyl-CoA + NAD+ → 3-Oxododecanoyl-CoA + H+ + NADH  (cytosol)
   Genes: fig_6666666_879901_peg_2359 or fig_6666666_879901_peg_3260 or fig_6666666_879901_peg_4026

56. 3-hydroxyacyl-CoA dehydrogenase (3-oxooctadecanoyl-CoA), peroxisomal, EC 1.1.1.35
   3-Oxooctadecanoyl-CoA + H+ + NADH ⇌ (S)-3-Hydroxyoctadecanoyl-CoA + NAD+  (cytosol)
   Genes: fig_6666666_879901_peg_1104

57. 3-hydroxyacyl-CoA dehydrogenase (3-oxooctadecanoyl-CoA), EC 1.1.1.35
   (S)-3-Hydroxyoctadecanoyl-CoA + NAD+ → 3-Oxooctadecanoyl-CoA + H+ + NADH  (cytosol)
   Genes: fig_6666666_879901_peg_4026